AGORA2 Haemophilus influenzae 6P18H1: Vitamin B6 metabolism
Organism: Haemophilus influenzae 6P18H1
11 reactions and 10 genes.
Reactions are grouped by the subsystem they have in other AGORA2 strains.

- D-Erythrose 4-phosphate + H2O + NAD+ ⇌ 4-Phospho-D-erythronate + 2 H+ + NADH in the cytoplasm. Erythrose 4-phosphate dehydrogenase (EC 1.2.1.72), encoded by 521004.3.1603.peg. MetaNetX MNXR1822.
- 4-Phospho-D-erythronate + NAD+ ⇌ H+ + NADH + 2-Oxo-3-hydroxy-4-phosphobutanoate in the cytoplasm. Erythronate 4-phosphate (4per) dehydrogenase (EC 1.1.1.290), encoded by 521004.3.530_4.peg. MetaNetX MNXR4160.
- L-glutamate + 2-Oxo-3-hydroxy-4-phosphobutanoate ⇌ 2-Oxoglutarate + O-Phospho-4-hydroxy-L-threonine in the cytoplasm. O-Phospho-4-hydroxy-L-threonine:2-oxoglutarate aminotransferase (EC 2.6.1.52), encoded by 521004.3.1052.peg. MetaNetX MNXR32039.
- H2O + O-Phospho-4-hydroxy-L-threonine → 4-Hydroxy-L-threonine + phosphate in the cytoplasm. 4-Hydroxy-L-threonine synthase (EC 4.2.3.1), encoded by CGSHI6P18H1_RS01390. MetaNetX MNXR239.
- Glyceraldehyde 3-phosphate + L-glutamine + D-ribulose 5-phosphate(2-) → L-glutamate + 3 H2O + H+ + phosphate + Pyridoxal 5-phosphate in the cytoplasm. Pyridoxine biosynthesis glutamine amidotransferase (EC 2.4.2.-), encoded by CGSHI6P18H1_RS03435 or CGSHI6P18H1_RS03440. MetaNetX MNXR79873.
- ATP + Pyridoxamine → ADP + H+ + Pyridoxamine 5-phosphate in the cytoplasm. Pyridoxamine Kinase (EC 2.7.1.35), encoded by CGSHI6P18H1_RS06500. Rhea 25107; KEGG R02493; MetaNetX MNXR103357.
- H2O + O2 + Pyridoxamine 5-phosphate → Hydrogen peroxide + Ammonium + Pyridoxal 5-phosphate in the cytoplasm. Pyridoxamine 5-Phosphate Oxidase (EC 1.4.3.5), encoded by CGSHI6P18H1_RS04980. MetaNetX MNXR84084.
- ATP + Pyridoxal → ADP + H+ + Pyridoxal 5-phosphate in the cytoplasm. Pyridoxal Kinase (EC 2.7.1.35), encoded by 521004.3.588_11.peg. Rhea 10227; KEGG R00174; MetaNetX MNXR103361.
- ATP + Pyridoxine → ADP + H+ + Pyridoxine 5-phosphate in the cytoplasm. Pyridoxine Kinase (EC 2.7.1.35), encoded by CGSHI6P18H1_RS06500. Rhea 25111; KEGG R01909; MetaNetX MNXR103362.
- O2 + Pyridoxine 5-phosphate → Hydrogen peroxide + Pyridoxal 5-phosphate in the cytoplasm. Pyridoxine 5-Phosphate Oxidase (EC 1.4.3.5), encoded by 521004.3.911.peg. MetaNetX MNXR4138.
- NAD+ + Pyridoxine 5-phosphate → H+ + NADH + Pyridoxal 5-phosphate in the cytoplasm. pyridoxine 5-phosphate oxidase (anaerboic (EC 1.4.3.5), no gene assigned.